AGORA2 Streptococcus agalactiae GB00911, a genome-scale metabolic model of Streptococcus agalactiae GB00911: subsystems with one or two reactions

Benzoate degradation
- 2-Hydroxymuconate <-> 4-Oxalocrotonate in the cytosol. 4-oxalocrotonate tautomerase (EC 5.3.2.6), encoded by SAG0356_RS115450.
- 2-Carboxy-2,5-dihydro-5-oxofuran-2-acetate + H+ -> 5-Oxo-4,5-dihydrofuran-2-acetate + CO2 in the cytosol. 4-carboxymuconolactone decarboxylase (EC 4.1.1.44), encoded by QOR44_RS02390 or SAG0356_RS117780.

Zeatin biosynthesis
- ATP + Dimethylallyl diphosphate + H+ <-> Isopentenyladenosine-5-triphosphate + Diphosphate in the cytosol. 2-Isopentenyl-diphosphate:ATP delta2-isopentenyltransferase, encoded by folP or SAG0356_RS115620.
- ADP + Dimethylallyl diphosphate + H+ <-> Isopnetenyladenosine-5-diphosphate + Diphosphate in the cytosol. 2-Isopentenyl-diphosphate:ADP delta2-isopentenyltransferase, encoded by folP or SAG0356_RS115620.

Toluene degradation
- (Hydroxymethylphenyl)succinyl-CoA + NAD+ <-> Benzoylsuccinyl-CoA + H+ + NADH in the cytosol. (3S)-3-Hydroxyacyl-CoA:NAD+ oxidoreductase, encoded by SAG0356_RS116965.
- 4-Methylmuconolactone <-> 3-Methylmuconolactone in the cytosol. 4-Carboxymethyl-4-methylbut-2-en-1,4-olide methylmutase, encoded by WP_001875905.1.

Carbon fixation pathways in prokaryotes
- 3-hydroxypropanoyl-CoA(4-) <-> H2O + acryloyl-CoA(4-) in the cytosol. 3-Hydroxypropionyl-CoA hydro-lyase, encoded by WP_000667365.1.

Aminobenzoate degradation
- 4-nitrophenyl phosphate(2-) + H2O -> H+ + phosphate + 4-Hydroxynitrobenzene, p-Nitrophenol in the cytosol. 4-Nitrophenyl phosphate phosphohydrolase (EC 3.1.3.1, 3.1.3.2, 3.1.3.41), encoded by WP_000721266.1.

N-glycan degradation
- CMP-N-acetyl-beta-neuraminate(2-) + alpha-N-acetylneuraminosyl-(2->3)-beta-D-galactosyl-(1->4)-beta-D-glucosylceramide(1-) <-> CMP + GD3 + H+ in the cytosol. CMP-N-acetylneuraminate:alpha-N-acetylneuraminyl-2,3-beta-D-galactoside alpha-2,8-N-acetylneuraminyltransferase, encoded by SAG0356_RS110995.
- alpha-N-Acetylneuraminyl-2,3-beta-D-galactosyl-R + CMP-N-acetyl-beta-neuraminate(2-) <-> alpha-N-Acetylneuraminyl-2,8-alpha-N-acetylneuraminyl-2,3-beta-D- galactosyl-R + CMP + H+ in the cytosol. CMP-N-acetylneuraminate:alpha-N-acetylneuraminyl-2,3-beta-D-galactoside alpha-2,8-N-acetylneuraminyltransferase, encoded by SAG0356_RS110995.

Ascorbate and aldarate metabolism
- L-ascorbate-6-phosphate + H2O -> 3-keto-L-gulonate-6-phosphate + H+ in the cytosol. L-ascorbate 6-phosphate lactonase (EC 3.1.1.-), encoded by SAG0356_RS112210.
- D-Galactarate -> 5-Dehydro-4-deoxy-D-glucarate + H2O in the cytosol. galactarate dehydratase (EC 4.2.1.42), encoded by WP_000134276.1 or SAG0356_RS118610 or SAG0356_RS114655.

Biotin metabolism
- Holocarboxylase (biotin covalent bound to Lys residue of apoC) + ATP + Bicarbonate -> ADP + Carboxybiotin-carboxyl-carrier protein + H+ + phosphate in the cytosol. biotin-carboxyl-carrier-protein:carbon-dioxide ligase (ADP-forming), encoded by (SAG0356_RS119280 and SAG0356_RS117885 and SAG0356_RS117875 and unknown gene) or WP_001048172.1.
- S-Adenosyl-L-methionine + Dethiobiotin + Sulfur -> Biotin + 5-Deoxyadenosine + H+ + L-methionine in the cytosol. Biotin synthase (EC 2.8.1.6), encoded by 1154947.3.1959.peg.

Atrazine degradation
- Biuret + H2O <-> Allophanate + Ammonium in the cytosol. biuret amidohydrolase, encoded by WP_000594940.1 or SAG0356_RS119990 or SAG0356_RS112435 or def.
- Biuret + H2O + H+ <-> CO2 + Ammonium + Urea in the cytosol. Biuret amidohydrolase, encoded by SAG0356_RS112435 or def or WP_000594940.1 or SAG0356_RS119990.

C5-branched dibasic acid metabolism
- (3S)-Citryl-CoA <-> Acetyl-CoA + H+ + Oxaloacetate in the cytosol. (3S)-citryl-CoA oxaloacetate-lyase (acetyl-CoA-forming), encoded by WP_000134314.1 or SAG0356_RS117615.
- 2-Oxobutanoate + CO2 <-> H+ + Methyloxaloacetate in the cytosol. methyloxaloacetate carboxy-lyase (2-oxobutanoate-forming), encoded by WP_000348822.1 or SAG0356_RS120105.

Steroid metabolism
- 25(S)-trihydroxycoprostanoyl-CoA + NAD+ <-> 3a,7a-Dihydroxy-5b-24-oxocholestanoyl-CoA + H+ + NADH in the cytosol. 3alpha,7alpha,24-trihydroxy-5beta-cholestanoyl-CoA oxidoreductase (NAD), encoded by SAG0356_RS116965.

tRNA Charging
- L-Glutamyl-tRNA(Glu) + H+ + NADPH -> L-Glutamate 1-semialdehyde + NADP+ + tRNA (Glu) in the cytosol. glutamyl-tRNA reductase (EC 1.2.1.70), no gene assigned.
- ATP + L-glutamate + tRNA (Glu) -> AMP + L-Glutamyl-tRNA(Glu) + Diphosphate in the cytosol. Glutamyl-tRNA synthetase (EC 6.1.1.17), encoded by SAG0356_RS118350.

Sphingolipid metabolism
- H2O + sphingomyelin betaine -> choline phosphate(1-) + N-acylsphingosine + H+ in the cytosol. Sphingomyelin Phosphodiesterase (EC 3.1.4.12), encoded by SAG0356_RS112655 or WP_000033934.1.

Bile acid synthesis
- 3a,7a-Dihydroxy-5b-24-oxocholestanoyl-CoA + CoA -> chenodeoxycholoyl coenzyme a + Propanoyl-CoA in the cytosol. Propanoyl Coenzyme A C-Acyltransferase cytosolic, encoded by WP_000136503.1.
- NAD+ + 5beta-cholestane-3alpha,7alpha,26-triol <-> H+ + NADH + 3alpha,7alpha-dihydroxy-5beta-cholestan-26-al in the cytosol. Alcohol Dehydrogenase Bile Acid Biosynthesis, encoded by SAG0356_RS114175 or SAG0356_RS114180 or QOR44_RS07990.

Biosynthesis of siderophore group nonribosomal peptides
- H2O + Isochorismate -> 2,3-Dihydro-2,3-dihydroxybenzoate + Pyruvate in the cytosol. isochorismatase (EC 3.3.2.1), encoded by WP_000128167.1 or SAG0356_RS117025 or WP_000158743.1.

Lipopolysaccharide biosynthesis
- CTP + 3-Deoxy-D-manno-2-octulosonate -> CMP-3-deoxy-D-manno-octulosonate + Diphosphate in the cytosol. 3-deoxy-manno-octulosonate cytidylyltransferase (EC 2.7.7.38), encoded by QOR44_RS09075 or SAG0356_RS112530.
- dTDP-4-dehydro-6-deoxy-L-mannose(2-) + H+ + NADPH <-> dTDP-L-rhamnose + NADP+ in the cytosol. dTDP-4-dehydrorhamnose reductase, reversible (EC 1.1.1.133), encoded by SAG0356_RS118650 or SAG0356_RS118650.

Histone phosphorylation
- Protein serine <-> [Protein]-D-serine in the cytosol. [Protein]-L-serine epimerase, encoded by SAG0356_RS117300 or racE.
- ATP + Protein histidine -> ADP + H+ + Protein N-pros-phosphohistidine in the cytosol. ATP:protein-L-histidine N(pi)-phosphotransferase, encoded by SAG0356_RS113855 or WP_000047535.1.

Limonene and pinene degradation
- cis-2-Methyl-5-isopropylhexa-2,5-dienal + H2O + NAD+ <-> cis-2-Methyl-5-isopropylhexa-2,5-dienoic acid + 2 H+ + NADH in the cytosol. cis-2-Methyl-5-isopropylhexa-2,5-dienal dehydrogenase, encoded by WP_000542446.1 or SAG0356_RS115325.
- H2O + NAD+ + trans-2-Methyl-5-isopropylhexa-2,5-dienal <-> 2 H+ + NADH + trans-2-Methyl-5-isopropylhexa-2,5-dienoic acid in the cytosol. trans-2-Methyl-5-isopropylhexa-2,5-dienal dehydrogenase, encoded by SAG0356_RS115325 or WP_000542446.1.

Primary amine metabolism
- H2O + N-Methyl-2-oxoglutaramate <-> 2-Oxoglutarate + methylammonium in the cytosol. N-Methyl-2-oxoglutaramate methylamidohydrolase, encoded by WP_000511832.1 or WP_000231320.1 or WP_000824622.1 or WP_000392204.1.

Citric acid cycle
- ITP(3-) + Oxaloacetate -> CO2 + IDP(3-) + Phosphoenolpyruvate in the cytosol. ITP oxaloacetate carboxy lyase adding ITP phosphoenolpyruvate forming, irreversible, encoded by WP_000595816.1 or SAG0356_RS115385.

Unassigned
- H+ + Oxaloacetate -> CO2 + Pyruvate in the cytosol. Oxaloacetate Decarboxylase (EC 1.1.1.38, 1.1.1.40, 4.1.1.-, 4.1.1.3), encoded by SAG0356_RS120105 or WP_000348822.1.
- ATP + D-glycerate -> 3-Phospho-D-glycerate + ADP + H+ in the cytosol. ATP:(R)-Glycerate 3-Phosphotransferase Ec:2.7.1.31, encoded by SAG0356_RS112880 or WP_000869897.1 or SAG0356_RS0110570 or SAG0356_RS119100.

Cyanoamino acid metabolism
- (Z)-Phenylacetaldehyde oxime <-> Benzyl cyanide + H2O in the cytosol. (Z)-phenylacetaldehyde-oxime hydro-lyase, encoded by WP_000369172.1 or SAG0356_RS116910 or WP_000625941.1.

Oxidative phosphorylation
- H2O + Diphosphate -> H+ + 2 phosphate in the cytosol. Inorganic Diphosphatase (EC 3.6.1.1), encoded by QOR44_RS06870 or SAG0356_RS119620.

Lipoate metabolism
- ATP + Lipoate <-> lipoyl-AMP(1-) + Diphosphate in the cytosol. RE1944 (EC 2.3.1.65), encoded by SAG0356_RS119510 or SAG0356_RS115345.

Selenoamino acid metabolism
- H2O + Se-Adenosylselenohomocysteine -> Adenosine + Selenohomocysteine in the cytosol. Se-Adenosylselenohomocysteine Hydrolase (EC 3.3.1.1), encoded by WP_000158743.1 or SAG0356_RS117025 or WP_000128167.1.
- ATP + H+ + selenate -> Adenylylselenate + Diphosphate in the cytosol. Selenate Adenylyltransferase (EC 2.7.7.4), encoded by WP_000802358.1.

ROS detoxification
- 2 H+ + 2 superoxide -> Hydrogen peroxide + O2 in the cytosol. Superoxide Dismutase (EC 1.15.1.1), encoded by SAG0356_RS119075.
- Hydrogen peroxide + Reduced thioredoxin -> 2 H2O + Oxidized thioredoxin in the cytosol. hydrogen peroxide reductase (thioredoxin) (EC 1.11.1.7), encoded by SAG0356_RS116755.

Taurine and hypotaurine metabolism
- H2O + Hypotaurine + NAD+ <-> H+ + NADH + Taurine in the cytosol. Hypotaurine:NAD+ Oxidoreductase, encoded by WP_000043874.1.
- L-arginine + Taurine <-> Ornithine + Taurocyamine in the cytosol. L-arginine:taurine amidinotransferase, encoded by SAG0356_RS113660 or fsa or SAG0356_RS112255.

Others
- ATP + Dephospho-CoA + H+ <-> Adenine + 2-(5-triphosphoribosyl)-3-dephospho-CoA in the cytosol. triphosphoribosyl-dephospho-CoA synthase, encoded by WP_000155910.1 or SAG0356_RS117370 or SAG0356_RS119835 or upp.
- H2O + Peptide-L-methionine + Oxidized thioredoxin <-> Peptide-L-methionine (R)-S-oxide + Reduced thioredoxin in the cytosol. Peptide-methionine thioredoxin-disulfide S-oxidoreductase, encoded by SAG0356_RS114835.

CoA catabolism
- N-[(R)-pantothenoyl]-L-cysteinate + ATP <-> N-((R)-4-Phosphopantothenoyl)-L-cysteine + ADP + H+ in the cytosol. ATP:Pantothenate 4-Phosphotransferase (EC 2.7.1.33), encoded by SAG0356_RS114925.